# O-Antigen repeat unit biosynthesis - Mycobacterium intracellulare ATCC 13950
KEGG pathway mia00542
Organism: Mycobacterium intracellulare ATCC 13950 (Prokaryotes > Bacteria > Actinomycetota > Mycobacterium)
Derived from the reference map by orthology, which does not show that the pathway is active here.
Class: Metabolism > Glycan biosynthesis and metabolism

[Genes]
- OCU_16020: glycosyl transferase, group 4 family protein [K02851; EC 2.7.8.33, 2.7.8.35]
